De Novo Triacylglycerol Biosynthesis TG(22:0/i-17:0/18:0) (SMP0036631, PW037533)

Organism: Homo sapiens
Category: Metabolic

Summary:
A triglyceride (TG, triacylglycerol, TAG, or triacylglyceride) is an ester derived from glycerol and three fatty acids. Triglycerides are the main constituents of body fat in humans and other animals, as well as vegetable fat. They are also present in the blood to enable the bidirectional transference of adipose fat and blood glucose from the liver, and are a major component of human skin oils. (Wikipedia) De novo biosynthesis of triglycerides is also known as the phosphatidic acid pathway, and it is mainly associated with the liver and adipose tissue. All membrane-localized enzymes are coloured dark green in the image. First, dihydroxyacetone phosphate (or glycerone phosphate) from glycolysis is used by the cytosolic enzyme glycerol-3-phosphate dehydrogenase [NAD(+)] to synthesize sn-glycerol 3-phosphate. Second, the mitochondrial outer membrane enzyme glycerol-3-phosphate acyltransferase esterifies an acyl-group to the sn-1 position of sn-glycerol 3-phosphate to form 1-acyl-sn-glycerol 3-phosphate (lysophosphatidic acid or LPA). The next three steps are localized to the endoplasmic reticulum membrane. The enzyme 1-acyl-sn-glycerol-3-phosphate acyltransferase converts LPA into phosphatidic acid (1,2-diacyl-sn-glycerol 3-phosphate) by esterifying an acyl-group to the sn-2 position of the glycerol backbone. Next, magnesium-dependent phosphatidate phosphatase catalyzes the conversion of phosphatidic acid into diacylglycerol. Last, the enzyme diacylglycerol O-acyltransferase synthesizes triacylglycerol from diacylglycerol and a fatty acyl-CoA.

Steps:
1. NADH + Dihydroxyacetone phosphate + Hydrogen Ion => NAD + Glycerol 3-phosphate; enzyme: Glycerol-3-phosphate dehydrogenase [NAD(+)], cytoplasmic (GPD1)
2. Docosanoyl-CoA + Glycerol 3-phosphate => Coenzyme A + LPA(22:0/0:0); enzyme: Glycerol-3-phosphate acyltransferase 1, mitochondrial (GPAM)
3. Isoheptadecanoyl-CoA + LPA(22:0/0:0) => Coenzyme A + PA(22:0/i-17:0); enzyme: 1-acyl-sn-glycerol-3-phosphate acyltransferase alpha (AGPAT1)
4. PA(22:0/i-17:0) + Water => DG(22:0/i-17:0/0:0) + Phosphate; enzyme: Phosphatidate phosphatase LPIN1 (LPIN1)
5. Stearoyl-CoA + DG(22:0/i-17:0/0:0) => Coenzyme A + TG(22:0/i-17:0/18:0); enzyme: Diacylglycerol O-acyltransferase 1 (DGAT1)

Linked pathways:
Glycolysis via Dihydroxyacetone phosphate

Proteins:
Glycerol-3-phosphate acyltransferase 1, mitochondrial (GPAM, Q9HCL2); Glycerol-3-phosphate dehydrogenase [NAD(+)], cytoplasmic (GPD1, P21695); 1-acyl-sn-glycerol-3-phosphate acyltransferase alpha (AGPAT1, Q99943); Diacylglycerol O-acyltransferase 1 (DGAT1, O75907); Phosphatidate phosphatase LPIN1 (LPIN1, Q14693)

Metabolites:
Coenzyme A; DG(22:0/i-17:0/0:0); Dihydroxyacetone phosphate; Docosanoyl-CoA; Glycerol 3-phosphate; Hydrogen Ion; Isoheptadecanoyl-CoA; LPA(22:0/0:0); NAD; NADH; PA(22:0/i-17:0); Phosphate; Stearoyl-CoA; TG(22:0/i-17:0/18:0); Water

References:
PMID 18238778, PMID 21873652, PMID 16214399, PMID 8944226, PMID 24549054, PMID 7772607, PMID 14702039, PMID 17974005